1316412.3 (emmamglass/PATHGENN): Fatty Acid Degradation
Organism: Streptococcus sp. HSISS3
7 reactions and 8 genes.
The model file names no subsystems; reactions are grouped by the subsystem or pathway that their identifiers have in BiGG, VMH, KEGG or MetaCyc, so a group may be only a fragment of its pathway.
Identifiers like ppj:RK21_01261 are KEGG genes, often of other species, which seem to stand in for this genome's matching genes.

1. Butanoyl-CoA:oxygen 2-oxidoreductase (rxn31412_c), EC 1.3.3.6, 1.3.8.1, 1.3.99.-
   Butyryl-CoA + FAD <-> Crotonyl-CoA + FADH2  (cytosol)
   Genes: ppj:RK21_01261

2. Probable Enoyl-Coa Hydratase/Isomerase (rxn34630_c), EC 4.2.1.-, 4.2.1.17, 4.2.1.55
   H2O + Crotonyl-CoA <-> (S)-3-Hydroxybutyryl-CoA  (cytosol)
   Genes: dex:HWD60_13890

3. Lauroyl-CoA:(acceptor) 2,3-oxidoreductase (rxn31441_c), EC 1.3.3.6, 1.3.99.-, 1.3.99.13
   (2E)-Dodecenoyl-CoA + FADH2 -> Lauroyl-CoA + FAD  (cytosol)
   Genes: ppj:RK21_01261

4. Octanoyl-CoA:oxygen 2-oxidoreductase (rxn31439_c), EC 1.3.3.6, 1.3.99.-, 1.3.99.13
   (2E)-Octenoyl-CoA + FADH2 -> Octanoyl-CoA + FAD  (cytosol)
   Genes: ppj:RK21_01261

5. Decanoyl-CoA:(acceptor) 2,3-oxidoreductase (rxn31451_c), EC 1.3.3.6, 1.3.99.-, 1.3.99.13
   (2E)-Decenoyl-CoA + FADH2 -> Decanoyl-CoA + FAD  (cytosol)
   Genes: ppj:RK21_01261

6. Acetyl-Coa C-Acyltransferase, Putative / 3-Ketoacyl-Coa Thiolase, Putative (rxn31210_c), EC 2.3.1.9
   2 Acetyl-CoA <-> Acetoacetyl-CoA + CoA  (cytosol)
   Genes: sez:Sez_1399

7. primary_alcohol:NAD+ oxidoreductase (rxn05871_c), EC 1.1.1.1, 1.1.1.71
   1-Alcohol + NAD <-> RCHO + NADH + H+  (cytosol)
   Genes: ssah:HSISS4_01053 or ene:ENT_01630 or ssr:SALIVB_2019 or ste:STER_0949 or seqi:A6J79_02320

Genes: ppj:RK21_01261, sez:Sez_1399, ssah:HSISS4_01053, ene:ENT_01630, ssr:SALIVB_2019, ste:STER_0949, seqi:A6J79_02320, dex:HWD60_13890